crotonyl-CoA/ethylmalonyl-CoA/hydroxybutyryl-CoA cycle (engineered) in an organism or community that the file does not name
Subsystem of C_symbiosum (DriesClose/Validation-PaRMMoSaHN), a genome-scale metabolic model of an organism or community that the file does not name. It holds 5 reactions and 5 genes.

- Malyl-CoA <-> Glyoxalate + Acetyl-CoA in the cytosol. (3S)-3-carboxy-3-hydroxypropanoyl-CoA glyoxylate-lyase (acetyl-CoA-forming) (EC 4.1.3.24), encoded by NOEMGP_11000. KEGG R00473; MetaNetX MNXR106546.
- H+ + Glyoxalate + Propionyl-CoA <-> L-erythro-3-Methylmalyl-CoA in the cytosol. L-erythro-3-Methylmalyl-CoA glyoxylate-lyase (propanoyl-CoA-forming) (EC 4.1.3.24), encoded by NOEMGP_11000. KEGG R00934; MetaNetX MNXR106758.
- 4-Hydroxybutyryl-CoA -> H2O + 3-Butenoyl-CoA in the cytosol. 4-hydroxybutanoyl-CoA hydro-lyase (EC 4.2.1.120), encoded by NOEMGP_21965. KEGG R05337; MetaNetX MNXR95008.
- H+ + NADPH + Succinyl-CoA <-> NADP + CoA + 4-Oxobutanoate in the cytosol. succinate-semialdehyde:NADP+ oxidoreductase (CoA-acylating) (EC 1.2.1.76), encoded by NOEMGP_11310 or NOEMGP_12045 or NOEMGP_12995.
- 4-Hydroxybutyryl-CoA -> H2O + Crotonyl-CoA in the cytosol. 4-hydroxybutanoyl-CoA dehydratase (EC 4.2.1.120), encoded by NOEMGP_21965.

Genes: NOEMGP_11000, NOEMGP_21965, NOEMGP_11310, NOEMGP_12045, NOEMGP_12995